Pathway: Citrate cycle (TCA cycle) - Neisseria mucosa ATCC 19696
KEGG pathway nmj00020
Organism: Neisseria mucosa ATCC 19696 (Prokaryotes > Bacteria > Betaproteobacteria > Neisseria)
Projected from a reference pathway through KEGG orthologs, so not all of it need apply to this organism.
Class: Metabolism > Carbohydrate metabolism

Citrate cycle (TCA cycle, Krebs cycle) (module M00009, complete in this genome)
Step 1: Acetyl-CoA + Oxaloacetate <=> Citrate. Citrate + CoA <=> Acetyl-CoA + H2O + Oxaloacetate (R00351, EC 2.3.3.1, 2.3.3.5). Catalysed by citrate synthase: gltA (NM96_06950); 2-methylcitrate synthase: NM96_13335.
Step 2: Citrate <=> Isocitrate. Citrate <=> cis-Aconitate + H2O (R01325, EC 4.2.1.3). Catalysed by aconitate hydratase 2 / 2-methylisocitrate dehydratase: acnB (NM96_01525). Then: Isocitrate <=> cis-Aconitate + H2O (R01900, EC 4.2.1.3). Catalysed by aconitate hydratase 2 / 2-methylisocitrate dehydratase: acnB. Alternatively: Citrate <=> Isocitrate (R01324, EC 4.2.1.3). Catalysed by aconitate hydratase 2 / 2-methylisocitrate dehydratase: acnB.
Step 3: Isocitrate => 2-Oxoglutarate. Isocitrate + NADP+ <=> Oxalosuccinate + NADPH + H+ (R01899, EC 1.1.1.42). Catalysed by isocitrate dehydrogenase: NM96_01290. Then: Oxalosuccinate <=> 2-Oxoglutarate + CO2 (R00268, EC 1.1.1.42). Catalysed by isocitrate dehydrogenase: NM96_01290. Alternatively: Isocitrate + NADP+ <=> 2-Oxoglutarate + CO2 + NADPH + H+ (R00267, EC 1.1.1.42). Catalysed by isocitrate dehydrogenase: NM96_01290.
Step 4: 2-Oxoglutarate + Enzyme N6-(lipoyl)lysine => [Dihydrolipoyllysine-residue succinyltransferase] S-succinyldihydrolipoyllysine. 2-Oxoglutarate + Thiamin diphosphate <=> 3-Carboxy-1-hydroxypropyl-ThPP + CO2 (R00621, EC 1.2.4.2). Catalysed by 2-oxoglutarate dehydrogenase E1 component: sucA (NM96_06945). Then: 3-Carboxy-1-hydroxypropyl-ThPP + Enzyme N6-(lipoyl)lysine <=> [Dihydrolipoyllysine-residue succinyltransferase] S-succinyldihydrolipoyllysine + Thiamin diphosphate (R03316, EC 1.2.4.2). Catalysed by 2-oxoglutarate dehydrogenase E1 component: sucA. Alternatively: 2-Oxoglutarate + Enzyme N6-(lipoyl)lysine <=> [Dihydrolipoyllysine-residue succinyltransferase] S-succinyldihydrolipoyllysine + CO2 (R01700, EC 1.2.4.2). Catalysed by 2-oxoglutarate dehydrogenase E1 component: sucA.
Step 5: [Dihydrolipoyllysine-residue succinyltransferase] S-succinyldihydrolipoyllysine <=> Succinyl-CoA + Enzyme N6-(dihydrolipoyl)lysine. Succinyl-CoA + Enzyme N6-(dihydrolipoyl)lysine <=> CoA + [Dihydrolipoyllysine-residue succinyltransferase] S-succinyldihydrolipoyllysine (R02570, EC 2.3.1.61). Catalysed by 2-oxoglutarate dehydrogenase E2 component (dihydrolipoamide succinyltransferase): NM96_06940.
Step 6: Enzyme N6-(dihydrolipoyl)lysine <=> Enzyme N6-(lipoyl)lysine. Enzyme N6-(dihydrolipoyl)lysine + NAD+ <=> Enzyme N6-(lipoyl)lysine + NADH + H+ (R07618, EC 1.8.1.4). Catalysed by dihydrolipoyl dehydrogenase: lpdA (NM96_04030), lpdA (NM96_06930), NM96_08060.
Step 7: Succinyl-CoA <=> Succinate. ATP + Succinate + CoA <=> ADP + Orthophosphate + Succinyl-CoA (R00405, EC 6.2.1.5). Catalysed by succinyl-CoA synthetase alpha subunit: NM96_06915; succinyl-CoA synthetase beta subunit: NM96_06920.
Step 8: Succinate <=> Fumarate. Quinone + Succinate <=> Hydroquinone + Fumarate (R02164, EC 1.3.5.1). Catalysed by succinate dehydrogenase flavoprotein subunit: sdhA (NM96_06965); succinate dehydrogenase iron-sulfur subunit: sdhB (NM96_06960); succinate dehydrogenase cytochrome b subunit: sdhC (NM96_06975); succinate dehydrogenase membrane anchor subunit: sdhD (NM96_06970).
Step 9: Fumarate <=> (S)-Malate. (S)-Malate <=> Fumarate + H2O (R01082, EC 4.2.1.2). Catalysed by fumarate hydratase, class I: NM96_08105; fumarate hydratase, class II: fumC (NM96_02255).
Step 10: (S)-Malate => Oxaloacetate. (S)-Malate + NAD+ <=> Oxaloacetate + NADH + H+ (R00342, EC 1.1.1.37). Catalysed by malate dehydrogenase: NM96_05755. Alternatively: (S)-Malate + Quinone <=> Oxaloacetate + Hydroquinone (R00361, EC 1.1.5.4). Catalysed by malate dehydrogenase (quinone): NM96_12500.

Pyruvate oxidation, pyruvate => acetyl-CoA (module M00307, complete in this genome)
Step 1: Pyruvate + Thiamin diphosphate => 2-(alpha-Hydroxyethyl)thiamine diphosphate. Pyruvate + Thiamin diphosphate <=> 2-(alpha-Hydroxyethyl)thiamine diphosphate + CO2 (R00014, EC 1.2.4.1). Catalysed by pyruvate dehydrogenase E1 component: aceE (NM96_04015).
Step 2: 2-(alpha-Hydroxyethyl)thiamine diphosphate + Enzyme N6-(lipoyl)lysine <=> [Dihydrolipoyllysine-residue acetyltransferase] S-acetyldihydrolipoyllysine + Thiamin diphosphate (R03270, EC 1.2.4.1). Catalysed by pyruvate dehydrogenase E1 component: aceE.
Step 3: [Dihydrolipoyllysine-residue acetyltransferase] S-acetyldihydrolipoyllysine <=> Acetyl-CoA + Enzyme N6-(dihydrolipoyl)lysine. Acetyl-CoA + Enzyme N6-(dihydrolipoyl)lysine <=> CoA + [Dihydrolipoyllysine-residue acetyltransferase] S-acetyldihydrolipoyllysine (R02569, EC 2.3.1.12). Catalysed by pyruvate dehydrogenase E2 component (dihydrolipoyllysine-residue acetyltransferase): aceF (NM96_04025).
* Alternative to steps 1-3: Pyruvate => Acetyl-CoA. Pyruvate + CoA + NAD+ <=> Acetyl-CoA + CO2 + NADH + H+ (R00209, EC 1.2.1.104). Catalysed by pyruvate dehydrogenase E1 component: aceE; dihydrolipoyl dehydrogenase: lpdA, NM96_08060; pyruvate dehydrogenase E2 component (dihydrolipoyllysine-residue acetyltransferase): aceF.
Step 4: Enzyme N6-(dihydrolipoyl)lysine <=> Enzyme N6-(lipoyl)lysine. Reaction R07618 (lpdA, NM96_08060), as in step 6 of module M00009.

Modules complete in this genome
* Citrate cycle, first carbon oxidation, oxaloacetate => 2-oxoglutarate (M00010)
* Citrate cycle, second carbon oxidation, 2-oxoglutarate => oxaloacetate (M00011)
* Citrate cycle (TCA cycle, Krebs cycle) (M00009)
* Pyruvate oxidation, pyruvate => acetyl-CoA (M00307)
* Methylcitrate cycle (M00982)
